KEGGModel (opencobra/cobratoolbox): Pentose phosphate pathway
Organism: an organism or community that the file does not name
40 reactions.
The model file names no subsystems; reactions are grouped by the subsystem or pathway that their identifiers have in BiGG, VMH, KEGG or MetaCyc, so a group may be only a fragment of its pathway.

1. D-Glucose:(pyrroloquinone-quinone) 1-oxidoreductase
   D-Glucose + A <-> AH2 + Gluconolactone  (cytosol)

2. D-Glucono-1,5-lactone lactonohydrolase
   H2O + Gluconolactone <-> glcn  (cytosol)

3. D-gluconate hydro-lyase
   glcn <-> H2O + 2-Dehydro-3-deoxy-D-gluconate  (cytosol)

4. ATP:2-dehydro-3-deoxy-D-gluconate 6-phosphotransferase
   ATP C10H12N5O13P3 + 2-Dehydro-3-deoxy-D-gluconate <-> ADP C10H12N5O10P2 + 2-Dehydro-3-deoxy-D-gluconate 6-phosphate  (cytosol)

5. 6-Phospho-D-gluconate hydro-lyase
   6pgc <-> H2O + 2-Dehydro-3-deoxy-D-gluconate 6-phosphate  (cytosol)

6. 2-dehydro-3-deoxy-D-gluconate-6-phosphate
   2-Dehydro-3-deoxy-D-gluconate 6-phosphate <-> pyr + Glyceraldehyde3-phosphate  (cytosol)

7. 2-Deoxy-D-ribose-5-phosphate acetaldehyde-lyase
   2-Deoxy-D-ribose 5-phosphate <-> Acetaldehyde + Glyceraldehyde3-phosphate  (cytosol)

8. D-Xylulose 5-phosphate D-glyceraldehyde-3-phosphate-lyase
   Phosphate + xu5p-D <-> H2O + actp + Glyceraldehyde3-phosphate  (cytosol)

9. Sedoheptulose-7-phosphate:D-glyceraldehyde-3-phosphate
   Glyceraldehyde3-phosphate + s7p <-> r5p + xu5p-D  (cytosol)

10. ATP:D-ribose-5-phosphate pyrophosphotransferase
   ATP C10H12N5O13P3 + r5p <-> AMP C10H12N5O7P + prpp  (cytosol)

11. ATP:ribose-1,5-bisphosphate phosphotransferase
   ATP C10H12N5O13P3 + D-Ribose 1,5-bisphosphate <-> ADP C10H12N5O10P2 + prpp  (cytosol)

12. ATP:D-ribose 5-phosphotransferase
   ATP C10H12N5O13P3 + rib-D <-> ADP C10H12N5O10P2 + r5p  (cytosol)

13. D-Ribose-5-phosphate ketol-isomerase
   r5p <-> ru5p-D  (cytosol)

14. 6-Phospho-D-gluconate:NADP+ 2-oxidoreductase (decarboxylating)
   Nicotinamide adenine dinucleotide phosphate + 6pgc <-> CO2 + H+ + Nicotinamide adenine dinucleotide phosphate - reduced + ru5p-D  (cytosol)

15. D-Ribulose-5-phosphate 3-epimerase
   ru5p-D <-> xu5p-D  (cytosol)

16. D-Fructose 6-phosphate:D-glyceraldehyde-3-phosphate glycolaldehyde transferase
   Glyceraldehyde3-phosphate + 6-O-phosphonato-beta-D-fructofuranose <-> e4p + xu5p-D  (cytosol)

17. Sedoheptulose-7-phosphate:D-glyceraldehyde-3-phosphate
   Glyceraldehyde3-phosphate + s7p <-> e4p + 6-O-phosphonato-beta-D-fructofuranose  (cytosol)

18. Sedoheptulose-7-phosphate:D-glyceraldehyde-3-phosphate
   Glyceraldehyde3-phosphate + s7p <-> f6p + e4p  (cytosol)

19. D-arabino-3-Hexulose 6-phosphate formaldehyde-lyase
   fald + ru5p-D <-> D-arabino-6-Phospho-hex-3-ulose  (cytosol)

20. D-Ribose 1,5-phosphomutase
   Ribose 1-phosphate <-> r5p  (cytosol)

21. 2-dehydro-3-deoxy-D-gluconate D-glyceraldehyde-lyase (pyruvate-forming)
   2-Dehydro-3-deoxy-D-gluconate <-> pyr + D-Glyceraldehyde  (cytosol)

22. glyceraldehyde ferredoxin oxidoreductase
   H2O + Oxidizedferredoxin + D-Glyceraldehyde <-> Reducedferredoxin + H+ + (R)-Glycerate  (cytosol)

23. glycerate kinase
   ATP C10H12N5O13P3 + (R)-Glycerate <-> ADP C10H12N5O10P2 + 2pg  (cytosol)

24. 2-amino-2-deoxy-D-gluconate ammonia-lyase
   Glucosaminate <-> NH3 + 2-Dehydro-3-deoxy-D-gluconate  (cytosol)

25. ATP:D-Gluconate 6-phosphotransferase
   ATP C10H12N5O13P3 + glcn <-> ADP C10H12N5O10P2 + 6pgc  (cytosol)

26. 6-Phospho-2-dehydro-D-gluconate:NAD+ 2-oxidoreductase
   Nicotinamide adenine dinucleotide + 6pgc <-> H+ + Nicotinamide adenine dinucleotide - reduced + 6-Phospho-2-dehydro-D-gluconate  (cytosol)

27. 6-phospho-D-gluconate:NADP+ 2-oxidoreductase
   Nicotinamide adenine dinucleotide phosphate + 6pgc <-> H+ + Nicotinamide adenine dinucleotide phosphate - reduced + 6-Phospho-2-dehydro-D-gluconate  (cytosol)

28. ATP:2-dehydro-D-gluconate 6-phosphate
   ATP C10H12N5O13P3 + 2-Dehydro-L-gulonate <-> ADP C10H12N5O10P2 + 6-Phospho-2-dehydro-D-gluconate  (cytosol)

29. 6-Phospho-D-glucono-1,5-lactone lactonohydrolase
   H2O + 6pgl <-> 6pgc  (cytosol)

30. D-gluconate:NADP+ oxidoreductase
   Nicotinamide adenine dinucleotide phosphate + glcn <-> H+ + Nicotinamide adenine dinucleotide phosphate - reduced + 2-Dehydro-L-gulonate  (cytosol)

31. D-Gluconate:(acceptor) 2-oxidoreductase
   Flavin adenine dinucleotide oxidized + glcn <-> Flavin adenine dinucleotide reduced + 2-Dehydro-L-gulonate  (cytosol)

32. beta-D-Glucose:NAD+ 1-oxoreductase
   Nicotinamide adenine dinucleotide + beta-D-Glucose <-> H+ + Nicotinamide adenine dinucleotide - reduced + Gluconolactone  (cytosol)

33. beta-D-Glucose:NADP+ 1-oxoreductase
   beta-D-Glucose + Nicotinamide adenine dinucleotide phosphate <-> H+ + Nicotinamide adenine dinucleotide phosphate - reduced + Gluconolactone  (cytosol)

34. beta-D-Glucose:oxygen 1-oxidoreductase
   O2 + beta-D-Glucose <-> h2o2 + Gluconolactone  (cytosol)

35. D-glucose:ubiquinone oxidoreductase
   D-Glucose + q8 <-> q8h2 + Gluconolactone  (cytosol)

36. D-glucose:NADP+ 1-oxidoreductase
   D-Glucose + Nicotinamide adenine dinucleotide phosphate <-> H+ + Nicotinamide adenine dinucleotide phosphate - reduced + Gluconolactone  (cytosol)

37. beta-D-Glucose-6-phosphate:NADP+ 1-oxoreductase
   Nicotinamide adenine dinucleotide phosphate + beta-D-Glucose 6-phosphate <-> H+ + Nicotinamide adenine dinucleotide phosphate - reduced + 6pgl  (cytosol)

38. 2-Deoxy-D-ribose 1-phosphate 1,5-phosphomutase
   2-Deoxy-D-ribose 1-phosphate <-> 2-Deoxy-D-ribose 5-phosphate  (cytosol)

39. Deoxyribokinase
   ADP C10H12N5O10P2 + 2-Deoxy-D-ribose 5-phosphate <-> ATP C10H12N5O13P3 + drib  (cytosol)

40. Ribose 1-phosphokinase
   Ribose 1-phosphate <-> D-Ribose 1,5-bisphosphate  (cytosol)